A KEGG organism pathway
Organism: Microbacterium sp. che218 (Prokaryotes > Bacteria > Actinomycetota > Microbacterium)
Derived from the reference map by orthology, which does not show that the pathway is active here.
Only part of this genome's gene assignments is listed here.

[Reaction sequence 1 (genes listed for only part of it)]
1. Acetyl-CoA => Pyruvate. Reaction R01196 or R10866.
2. Pyruvate => Phosphoenolpyruvate. Reaction R00199 or R00206.
3. Phosphoenolpyruvate => Oxaloacetate. Orthophosphate + Oxaloacetate <=> H2O + Phosphoenolpyruvate + CO2 (R00345, EC 4.1.1.31). Catalysed by phosphoenolpyruvate carboxylase: CHE218_00020.
  Alternative to steps 2-3: Pyruvate => Oxaloacetate. ATP + Pyruvate + HCO3- <=> ADP + Orthophosphate + Oxaloacetate (R00344, EC 6.4.1.1). Catalysed by pyruvate carboxylase: CHE218_08910.
4. Oxaloacetate => (S)-Malate. Reaction R00342.
5. (S)-Malate <=> Fumarate. (S)-Malate <=> Fumarate + H2O (R01082, EC 4.2.1.2). Catalysed by fumarate hydratase, class II: CHE218_00280.
6. Fumarate <=> Succinate. Quinone + Succinate <=> Hydroquinone + Fumarate (R02164, EC 1.3.5.1). Catalysed by succinate dehydrogenase flavoprotein subunit: sdhA (CHE218_13120); succinate dehydrogenase iron-sulfur subunit: CHE218_13130; succinate dehydrogenase cytochrome b subunit: sdhC (CHE218_13100); succinate dehydrogenase membrane anchor subunit: sdhD (CHE218_13110).
7. Succinate => Succinyl-CoA. ATP + Succinate + CoA <=> ADP + Orthophosphate + Succinyl-CoA (R00405, EC 6.2.1.5). Catalysed by succinyl-CoA synthetase alpha subunit: sucD (CHE218_13970); succinyl-CoA synthetase beta subunit: sucC (CHE218_13980).
8. Succinyl-CoA => 2-Oxoglutarate. Reaction R01197.
9. 2-Oxoglutarate => Isocitrate. Isocitrate + NADP+ <=> 2-Oxoglutarate + CO2 + NADPH + H+ (R00267, EC 1.1.1.42). Catalysed by isocitrate dehydrogenase: CHE218_13700.
10. Isocitrate => cis-Aconitate. Isocitrate <=> cis-Aconitate + H2O (R01900, EC 4.2.1.3). Catalysed by aconitate hydratase A / 2-methylisocitrate dehydratase: acnA (CHE218_05170).
11. cis-Aconitate => Citrate. Citrate <=> cis-Aconitate + H2O (R01325, EC 4.2.1.3). Catalysed by aconitate hydratase A / 2-methylisocitrate dehydratase: acnA.
12. Citrate => (3S)-Citryl-CoA. Reaction R01322.
13. (3S)-Citryl-CoA => Oxaloacetate + Acetyl-CoA. Reaction R00354.

[Further reactions]
  Acetyl-CoA <=> Acetyl phosphate. Acetyl-CoA + Orthophosphate <=> CoA + Acetyl phosphate (R00230, EC 2.3.1.8). Catalysed by phosphate acetyltransferase: pta (CHE218_30380).

This pathway is Carbon fixation pathways in prokaryotes - Microbacterium sp. che218.
KEGG pathway micm00720
Class: Metabolism > Energy metabolism

[Modules complete in this genome]
  Phosphate acetyltransferase-acetate kinase pathway, acetyl-CoA => acetate (M00579)
